One subsystem of F_prausnitzii_A2165 (cumbof/muODE), a genome-scale metabolic model of an organism or community that the file does not name: 8 reactions and 8 genes.

- H2O + 2 ATP + L-Glutamine + H2CO3 => Phosphate + 2 H+ + 2 ADP + L-Glutamate + Carbamoylphosphate in the cytosol. hydrogen-carbonate:L-glutamine amido-ligase (ADP-forming, carbamate-phosphorylating) (EC 6.3.5.5), encoded by CP022479_1_1174 and CP022479_1_1175.
- L-Glutamate + Acetyl-CoA => H+ + CoA + N-Acetyl-L-glutamate in the cytosol. Acetyl-CoA:L-glutamate N-acetyltransferase (EC 2.3.1.1), encoded by CP022479_1_1657 or CP022479_1_1659.
- ATP + N-Acetyl-L-glutamate <=> ADP + n-acetylglutamyl-phosphate in the cytosol. ATP:N-acetyl-L-glutamate 5-phosphotransferase (EC 2.7.2.8), encoded by CP022479_1_1656.
- Phosphate + NADP + 2-Acetamido-5-oxopentanoate <=> H+ + NADPH + n-acetylglutamyl-phosphate in the cytosol. N-acetyl-L-glutamate-5-semialdehyde:NADP+ 5-oxidoreductase (phosphrylating) (EC 1.2.1.38), encoded by CP022479_1_1658.
- 2-Oxoglutarate + N-Acetylornithine <=> L-Glutamate + 2-Acetamido-5-oxopentanoate in the cytosol. N2-Acetyl-L-ornithine:2-oxoglutarate aminotransferase (EC 2.6.1.11), encoded by CP022479_1_1655.
- ATP + L-Aspartate + Citrulline => PPi + 2 H+ + AMP + L-Argininosuccinate in the cytosol. L-Citrulline:L-aspartate ligase (AMP-forming) (EC 6.3.4.5), encoded by CP022479_1_1660.
- L-Argininosuccinate <=> Fumarate + L-Arginine in the cytosol. 2-(Nomega-L-arginino)succinate arginine-lyase (fumarate-forming) (EC 4.3.2.1), encoded by CP022479_1_1659.
- 2 ATP + NH3 + H2CO3 => Phosphate + 2 H+ + 2 ADP + Carbamoylphosphate in the cytosol. rxn07456 (EC 6.3.5.5), encoded by CP022479_1_1174 and CP022479_1_1175.

Genes: CP022479_1_1657, CP022479_1_1659, CP022479_1_1174, CP022479_1_1175, CP022479_1_1660, CP022479_1_1655, CP022479_1_1656, CP022479_1_1658

Subsystem: L-arginine biosynthesis III (via N-acetyl-L-citrulline)